AGORA2 Escherichia coli O157 H7 str FRIK966: Purine synthesis
Organism: Escherichia coli O157 H7 str FRIK966
13 reactions and 11 genes.

reaction | equation | compartment | EC | gene rule | PMID
adenylsuccinate lyase | N6-(1,2-Dicarboxyethyl)-AMP <-> AMP + Fumarate | cytosol | 4.3.2.2 | MBRIEC_RS0123545 | -
adenylosuccinate lyase | (S)-2-[5-Amino-1-(5-phospho-D-ribosyl)imidazole-4-carboxamido]succinate <-> 5-Amino-1-(5-Phospho-D-ribosyl)imidazole-4-carboxamide + Fumarate | cytosol | 4.3.2.2 | MBRIEC_RS0123545 | -
Phosphoribosylaminoimidazolecarboxamide Formyltransferase | 10-Formyltetrahydrofolate + 5-Amino-1-(5-Phospho-D-ribosyl)imidazole-4-carboxamide <-> 5-Formamido-1-(5-phospho-D-ribosyl)imidazole-4-carboxamide + 5,6,7,8-Tetrahydrofolate | cytosol | 2.1.2.3 | 570506.3.2907_12.peg | -
IMP Cyclohydrolase | H2O + IMP <-> 5-Formamido-1-(5-phospho-D-ribosyl)imidazole-4-carboxamide | cytosol | 2.1.2.3, 3.5.4.10 | 570506.3.2907_12.peg | -
Glutamine Phosphoribosyldiphosphate Amidotransferase | L-glutamine + H2O + 5-Phospho-alpha-D-ribose 1-diphosphate -> L-glutamate + Diphosphate + 5-Phospho-beta-D-ribosylamine | cytosol | 2.4.2.14 | 570506.3.5062.peg | -
phosphoribosylglycinamide synthetase | ATP + Glycine + 5-Phospho-beta-D-ribosylamine -> ADP + N1-(5-Phospho-D-ribosyl)glycinamide + H+ + phosphate | cytosol | 6.3.4.13 | 570506.3.2908.peg | -
phosphoribosylglycinamide formyltransferase, irreversible | 10-Formyltetrahydrofolate + N1-(5-Phospho-D-ribosyl)glycinamide -> N2-Formyl-N1-(5-phospho-D-ribosyl)glycinamide + H+ + 5,6,7,8-Tetrahydrofolate | cytosol | 2.1.2.2 | 570506.3.5235_3.peg | -
Phosphoribosylformylglycinamidine Synthase | ATP + N2-Formyl-N1-(5-phospho-D-ribosyl)glycinamide + L-glutamine + H2O -> ADP + 2-(Formamido)-N1-(5-phospho-D-ribosyl)acetamidine + L-glutamate + H+ + phosphate | cytosol | 6.3.5.3 | 570506.3.5299_5_6.peg or 570506.3.5299_5_6.peg | -
phosphoribosylaminoimidazole synthase | ATP + 2-(Formamido)-N1-(5-phospho-D-ribosyl)acetamidine -> ADP + 5-amino-1-(5-phospho-D-ribosyl)imidazole + 2 H+ + phosphate | cytosol | 6.3.3.1 | 570506.3.5234_8.peg | -
Phosphoribosylaminoimidazole carboxylase | 5-amino-1-(5-phospho-D-ribosyl)imidazole + ATP + Bicarbonate -> 5-amino-1-(5-phospho-D-ribosyl)imidazole-4-carboxylate + ADP + H+ + phosphate | cytosol | 4.1.1.21 | 570506.3.3611_15.peg | -
phosphoribosylaminoimidazolesuccinocarboxamide synthase | 5-amino-1-(5-phospho-D-ribosyl)imidazole-4-carboxylate + L-aspartate + ATP -> (S)-2-[5-Amino-1-(5-phospho-D-ribosyl)imidazole-4-carboxamido]succinate + ADP + H+ + phosphate | cytosol | 6.3.2.6 | 570506.3.5209_10.peg | -
GAR transformylase-T | ATP + Formate + N1-(5-Phospho-D-ribosyl)glycinamide -> ADP + N2-Formyl-N1-(5-phospho-D-ribosyl)glycinamide + H+ + phosphate | cytosol | 2.1.2.- | MBRIEC_RS0120525 | -
Insosine Kinase | ATP + Inosine -> ADP + H+ + IMP | cytosol | 2.7.1.73 | MBRIEC_RS0110970 | -

Genes: MBRIEC_RS0123545, 570506.3.2907_12.peg, 570506.3.3611_15.peg, 570506.3.5235_3.peg, MBRIEC_RS0120525, 570506.3.5062.peg, MBRIEC_RS0110970, 570506.3.2908.peg, 570506.3.5234_8.peg, 570506.3.5209_10.peg, 570506.3.5299_5_6.peg